Pathway: Carbon fixation in photosynthetic organisms - Treponema pallidum subsp. pallidum Chicago
KEGG pathway tph00710
Organism: Treponema pallidum subsp. pallidum Chicago (Prokaryotes > Bacteria > Spirochaetota > Treponema)
Projected from a reference pathway through KEGG orthologs, so not all of it need apply to this organism.
Class: Metabolism > Energy metabolism

[Reductive pentose phosphate cycle (Calvin cycle) (module M00165, partly present)]
Step 1: CO2 + D-Ribulose 1,5-bisphosphate => 3-Phospho-D-glycerate. Reaction R00024. No gene is listed for this step.
Step 2: 3-Phospho-D-glycerate => 3-Phospho-D-glyceroyl phosphate. ATP + 3-Phospho-D-glycerate <=> ADP + 3-Phospho-D-glyceroyl phosphate (R01512, EC 2.7.2.3). Catalysed by phosphoglycerate kinase: pgk (TPChic_0538).
Step 3: 3-Phospho-D-glyceroyl phosphate => D-Glyceraldehyde 3-phosphate. D-Glyceraldehyde 3-phosphate + Orthophosphate + NAD+ <=> 3-Phospho-D-glyceroyl phosphate + NADH + H+ (R01061, EC 1.2.1.12). Catalysed by glyceraldehyde 3-phosphate dehydrogenase (phosphorylating): gap (TPChic_0844).
Step 4: D-Glyceraldehyde 3-phosphate <=> Glycerone phosphate (R01015, EC 5.3.1.1). Catalysed by triosephosphate isomerase (TIM): tpiA (TPChic_0537).
Step 5: D-Glyceraldehyde 3-phosphate + Glycerone phosphate => D-Fructose 1,6-bisphosphate. D-Fructose 1,6-bisphosphate <=> Glycerone phosphate + D-Glyceraldehyde 3-phosphate (R01068, EC 4.1.2.13). Catalysed by fructose-bisphosphate aldolase, class II: fba (TPChic_0662).
Step 6: D-Fructose 1,6-bisphosphate => D-Fructose 6-phosphate. Reaction R00762. No gene is listed for this step.
Step 7: D-Fructose 6-phosphate + D-Glyceraldehyde 3-phosphate <=> D-Erythrose 4-phosphate + D-Xylulose 5-phosphate (R01067, EC 2.2.1.1). Catalysed by transketolase: tkt (TPChic_0560).
Step 8: D-Erythrose 4-phosphate + Glycerone phosphate => Sedoheptulose 1,7-bisphosphate. Sedoheptulose 1,7-bisphosphate <=> Glycerone phosphate + D-Erythrose 4-phosphate (R01829, EC 4.1.2.13). Catalysed by fructose-bisphosphate aldolase, class II: fba.
Step 9: From the product of step 7: D-Erythrose 4-phosphate + D-Fructose 6-phosphate => Sedoheptulose 7-phosphate + D-Glyceraldehyde 3-phosphate. Reaction R08575. No gene is listed for this step.
Step 10: From the product of step 8: Sedoheptulose 1,7-bisphosphate => Sedoheptulose 7-phosphate. Reaction R01845. No gene is listed for this step.
Step 11: Sedoheptulose 7-phosphate + D-Glyceraldehyde 3-phosphate <=> D-Ribose 5-phosphate + D-Xylulose 5-phosphate (R01641, EC 2.2.1.1). Catalysed by transketolase: tkt.
Step 12: D-Ribose 5-phosphate <=> D-Ribulose 5-phosphate (R01056, EC 5.3.1.6). Catalysed by ribose 5-phosphate isomerase A: rpiA (TPChic_0616).
Step 13: From the product of step 11: D-Xylulose 5-phosphate => D-Ribulose 5-phosphate. D-Ribulose 5-phosphate <=> D-Xylulose 5-phosphate (R01529, EC 5.1.3.1). Catalysed by ribulose-phosphate 3-epimerase: rpe (TPChic_0945).
Step 14: D-Ribulose 5-phosphate => D-Ribulose 1,5-bisphosphate. Reaction R01523. No gene is listed for this step.

[Further reactions]
- Pyruvate => Phosphoenolpyruvate. ATP + Pyruvate + Orthophosphate <=> AMP + Phosphoenolpyruvate + Diphosphate (R00206, EC 2.7.9.1). Catalysed by pyruvate, orthophosphate dikinase: TPChic_0746.
